Cardiolipin Biosynthesis CL(22:5(4Z,7Z,10Z,13Z,16Z)/22:6(4Z,7Z,10Z,13Z,16Z,19Z)/16:0/20:2(11Z,14Z)) (SMP0287545)

Organism: Homo sapiens
Category: Metabolite Pathway / Metabolic

Description
Cardiolipin (CL) is an important component of the inner mitochondrial membrane where it constitutes about 20% of the total lipid composition. It is essential for the optimal function of numerous enzymes that are involved in mitochondrial energy metabolism (Wikipedia). Cardiolipin biosynthesis occurs mainly in the mitochondria, but there also exists an alternative synthesis route for CDP-diacylglycerol that takes place in the endoplasmic reticulum. This second route may supplement this pathway. All membrane-localized enzymes are coloured dark green in the image. First, dihydroxyacetone phosphate (or glycerone phosphate) from glycolysis is used by the cytosolic enzyme glycerol-3-phosphate dehydrogenase [NAD(+)] to synthesize sn-glycerol 3-phosphate. Second, the mitochondrial outer membrane enzyme glycerol-3-phosphate acyltransferase esterifies an acyl-group to the sn-1 position of sn-glycerol 3-phosphate to form 1-acyl-sn-glycerol 3-phosphate (lysophosphatidic acid or LPA). Third, the enzyme 1-acyl-sn-glycerol-3-phosphate acyltransferase converts LPA into phosphatidic acid (PA or 1,2-diacyl-sn-glycerol 3-phosphate) by esterifying an acyl-group to the sn-2 position of the glycerol backbone. PA is then transferred to the inner mitochondrial membrane to continue cardiolipin synthesis. Fourth, magnesium-dependent phosphatidate cytidylyltransferase catalyzes the conversion of PA into CDP-diacylglycerol. Fifth, CDP-diacylglycerol--glycerol-3-phosphate 3-phosphatidyltransferase synthesizes phosphatidylglycerophosphate (PGP). Sixth, phosphatidylglycerophosphatase and protein-tyrosine phosphatase dephosphorylates PGP to form phosphatidylglycerol (PG). Last, cardiolipin synthase catalyzes the synthesis of cardiolipin by transferring a phosphatidyl group from a second CDP-diacylglycerol to PG. It requires a divalent metal cation cofactor.

Reactions among these elements
1. Dihydroxyacetone phosphate + NADH => Glycerol 3-phosphate + NAD; catalyst: Glycerol-3-phosphate dehydrogenase [NAD(+)], cytoplasmic (GPD1)
2. Osbondoyl-CoA + Glycerol 3-phosphate => Coenzyme A + LysoPA(22:5(4Z,7Z,10Z,13Z,16Z)/0:0); catalyst: Glycerol-3-phosphate acyltransferase (GPAM)
3. LysoPA(22:5(4Z,7Z,10Z,13Z,16Z)/0:0) + Docosahexaenoyl-CoA => PA(22:5(4Z,7Z,10Z,13Z,16Z)/22:6(4Z,7Z,10Z,13Z,16Z,19Z)) + Coenzyme A; catalyst: 1-Acyl-sn-glycerol-3-phosphate acyltransferase epsilon (AGPAT5)
4. Cytidine triphosphate + PA(22:5(4Z,7Z,10Z,13Z,16Z)/22:6(4Z,7Z,10Z,13Z,16Z,19Z)) => Pyrophosphate + CDP-DG(22:5(4Z,7Z,10Z,13Z,16Z)/22:6(4Z,7Z,10Z,13Z,16Z,19Z)); catalyst: Phosphatidate cytidylyltransferase 2 (CDS2)
5. CDP-DG(22:5(4Z,7Z,10Z,13Z,16Z)/22:6(4Z,7Z,10Z,13Z,16Z,19Z)) + Glycerol 3-phosphate => PGP(22:5(4Z,7Z,10Z,13Z,16Z)/22:6(4Z,7Z,10Z,13Z,16Z,19Z)) + Cytidine monophosphate; catalyst: CDP-diacylglycerol--glycerol-3-phosphate 3-phosphatidyltransferase, mitochondrial (PGS1)

Proteins
Glycerol-3-phosphate dehydrogenase [NAD(+)], cytoplasmic (GPD1, P21695); 1-Acyl-sn-glycerol-3-phosphate acyltransferase epsilon (AGPAT5, Q9NUQ2); Phosphatidate cytidylyltransferase 2 (CDS2, O95674); CDP-diacylglycerol--glycerol-3-phosphate 3-phosphatidyltransferase, mitochondrial (PGS1, Q32NB8); Phosphatidylglycerophosphatase and protein-tyrosine phosphatase 1 (PTPMT1, Q8WUK0); Cardiolipin synthase (CRLS1, Q9UJA2); Glycerol-3-phosphate acyltransferase

Genes in the diagram
GPAM

Metabolites
CDP-DG(22:5(4Z,7Z,10Z,13Z,16Z)/22:6(4Z,7Z,10Z,13Z,16Z,19Z)); Coenzyme A; Cytidine monophosphate; Cytidine triphosphate; Dihydroxyacetone phosphate; Docosahexaenoyl-CoA; Glycerol 3-phosphate; Hydrogen Ion; LysoPA(22:5(4Z,7Z,10Z,13Z,16Z)/0:0); NAD; NADH; Osbondoyl-CoA; PA(22:5(4Z,7Z,10Z,13Z,16Z)/22:6(4Z,7Z,10Z,13Z,16Z,19Z)); PG(16:0/16:0); PGP(22:5(4Z,7Z,10Z,13Z,16Z)/22:6(4Z,7Z,10Z,13Z,16Z,19Z)); Phosphate; Pyrophosphate; Water

References
PMID 16678169, PMID 21173190, PMID 22409430, PMID 16460752, PMID 24549054, PMID 7772607, PMID 14702039, PMID 17974005